# Microbial metabolism in diverse environments - Helicobacter pylori oki128
KEGG pathway hpyd01120
Organism: Helicobacter pylori oki128 (Prokaryotes > Bacteria > Campylobacterota > Helicobacter)
Derived from the reference map by orthology, which does not show that the pathway is active here.
Class: Pathway map

Entner-Doudoroff pathway, glucose-6P => glyceraldehyde-3P + pyruvate (module M00008, complete in this genome)
Step 1: beta-D-Glucose 6-phosphate <=> D-Glucono-1,5-lactone 6-phosphate. beta-D-Glucose 6-phosphate + NADP+ <=> D-Glucono-1,5-lactone 6-phosphate + NADPH + H+ (R02736, EC 1.1.1.363, 1.1.1.49). Catalysed by glucose-6-phosphate 1-dehydrogenase: HPOKI128_05190.
Step 2: D-Glucono-1,5-lactone 6-phosphate <=> 6-Phospho-D-gluconate. D-Glucono-1,5-lactone 6-phosphate + H2O <=> 6-Phospho-D-gluconate (R02035, EC 3.1.1.31). Catalysed by 6-phosphogluconolactonase: HPOKI128_05195.
Step 3: 6-Phospho-D-gluconate <=> 2-Dehydro-3-deoxy-6-phospho-D-gluconate. 6-Phospho-D-gluconate <=> 2-Dehydro-3-deoxy-6-phospho-D-gluconate + H2O (R02036, EC 4.2.1.12). Catalysed by phosphogluconate dehydratase: HPOKI128_05185.
Step 4: 2-Dehydro-3-deoxy-6-phospho-D-gluconate <=> D-Glyceraldehyde 3-phosphate + Pyruvate (R05605, EC 4.1.2.14). Catalysed by 2-dehydro-3-deoxyphosphogluconate aldolase / (4S)-4-hydroxy-2-oxoglutarate aldolase: HPOKI128_05180.

Phosphate acetyltransferase-acetate kinase pathway, acetyl-CoA => acetate (module M00579, complete in this genome)
Step 1: Acetyl-CoA <=> Acetyl phosphate. Acetyl-CoA + Orthophosphate <=> CoA + Acetyl phosphate (R00230, EC 2.3.1.8). Catalysed by phosphate acetyltransferase: HPOKI128_04340.
Step 2: Acetyl phosphate <=> Acetate. ATP + Acetate <=> ADP + Acetyl phosphate (R00315, EC 2.7.2.1). Catalysed by acetate kinase: HPOKI128_04335.

Reductive citrate cycle (Arnon-Buchanan cycle) (module M00173, partly present)
Step 1: Acetyl-CoA <=> Pyruvate. 2 Reduced ferredoxin + Acetyl-CoA + CO2 + 2 H+ <=> 2 Oxidized ferredoxin + Pyruvate + CoA (R01196, EC 1.2.7.1, 1.2.7.11). Catalysed by pyruvate ferredoxin oxidoreductase alpha subunit: porA (HPOKI128_05245); pyruvate ferredoxin oxidoreductase beta subunit: HPOKI128_05250; pyruvate ferredoxin oxidoreductase delta subunit: porD (HPOKI128_05240); pyruvate ferredoxin oxidoreductase gamma subunit: porC (HPOKI128_05235); 2-oxoglutarate/2-oxoacid ferredoxin oxidoreductase subunit alpha: HPOKI128_02805; 2-oxoglutarate/2-oxoacid ferredoxin oxidoreductase subunit beta: HPOKI128_02810. Alternatively: Pyruvate + CoA + Oxidized flavodoxin <=> Acetyl-CoA + CO2 + Reduced flavodoxin (R10866, EC 1.2.8.1). Catalysed by pyruvate synthase (flavodoxin) subunit A: porA; pyruvate synthase (flavodoxin) subunit B: HPOKI128_05250; pyruvate synthase (flavodoxin) subunit C: porC; pyruvate synthase (flavodoxin) subunit D: porD.
Step 2: Pyruvate <=> Phosphoenolpyruvate. ATP + Pyruvate + H2O <=> AMP + Phosphoenolpyruvate + Orthophosphate (R00199, EC 2.7.9.2). Catalysed by pyruvate, water dikinase: HPOKI128_00680.
Step 3: Phosphoenolpyruvate <=> Oxaloacetate. Reaction R00345. No gene is listed for this step.
Step 4: Oxaloacetate <=> (S)-Malate. Reaction R00342. No gene is listed for this step.
Step 5: (S)-Malate <=> Fumarate. (S)-Malate <=> Fumarate + H2O (R01082, EC 4.2.1.2). Catalysed by fumarate hydratase, class II: fumC (HPOKI128_07270).
Step 6: Fumarate <=> Succinate. Quinone + Succinate <=> Hydroquinone + Fumarate (R02164, EC 1.3.5.1). Catalysed by succinate dehydrogenase flavoprotein subunit: HPOKI128_01055; succinate dehydrogenase iron-sulfur subunit: frdB (HPOKI128_01050); succinate dehydrogenase subunit C: HPOKI128_01060.
Step 7: Succinate <=> Succinyl-CoA. Reaction R00405. No gene is listed for this step.
Step 8: Succinyl-CoA <=> 2-Oxoglutarate. 2 Reduced ferredoxin + Succinyl-CoA + CO2 + 2 H+ <=> 2 Oxidized ferredoxin + 2-Oxoglutarate + CoA (R01197, EC 1.2.7.11, 1.2.7.3). Catalysed by 2-oxoglutarate/2-oxoacid ferredoxin oxidoreductase subunit alpha: HPOKI128_02805; 2-oxoglutarate/2-oxoacid ferredoxin oxidoreductase subunit beta: HPOKI128_02810; 2-oxoglutarate ferredoxin oxidoreductase subunit delta: HPOKI128_02800; 2-oxoglutarate ferredoxin oxidoreductase subunit gamma: oorC (HPOKI128_02815).
Step 9: 2-Oxoglutarate <=> Isocitrate. Isocitrate + NADP+ <=> 2-Oxoglutarate + CO2 + NADPH + H+ (R00267, EC 1.1.1.42). Catalysed by isocitrate dehydrogenase: HPOKI128_06090.
Step 10: Isocitrate <=> cis-Aconitate. Isocitrate <=> cis-Aconitate + H2O (R01900, EC 4.2.1.3). Catalysed by aconitate hydratase 2 / 2-methylisocitrate dehydratase: HPOKI128_03720.
Step 11: cis-Aconitate <=> Citrate. Citrate <=> cis-Aconitate + H2O (R01325, EC 4.2.1.3). Catalysed by aconitate hydratase 2 / 2-methylisocitrate dehydratase: HPOKI128_03720.
Step 12: Citrate <=> (3S)-Citryl-CoA. Reaction R01322. No gene is listed for this step.
Step 13: (3S)-Citryl-CoA <=> Oxaloacetate + Acetyl-CoA. Reaction R00354. No gene is listed for this step.

Reductive pentose phosphate cycle (Calvin cycle) (module M00165, partly present)
Step 1: CO2 + D-Ribulose 1,5-bisphosphate <=> 3-Phospho-D-glycerate. Reaction R00024. No gene is listed for this step.
Step 2: 3-Phospho-D-glycerate <=> 3-Phospho-D-glyceroyl phosphate. ATP + 3-Phospho-D-glycerate <=> ADP + 3-Phospho-D-glyceroyl phosphate (R01512, EC 2.7.2.3). Catalysed by phosphoglycerate kinase: pgk (HPOKI128_07170).
Step 3: 3-Phospho-D-glyceroyl phosphate <=> D-Glyceraldehyde 3-phosphate. D-Glyceraldehyde 3-phosphate + Orthophosphate + NAD+ <=> 3-Phospho-D-glyceroyl phosphate + NADH + H+ (R01061, EC 1.2.1.12). Catalysed by glyceraldehyde 3-phosphate dehydrogenase (phosphorylating): HPOKI128_04410, HPOKI128_07165.
Step 4: D-Glyceraldehyde 3-phosphate <=> Glycerone phosphate (R01015, EC 5.3.1.1). Catalysed by triosephosphate isomerase (TIM): HPOKI128_01065.
Step 5: D-Glyceraldehyde 3-phosphate + Glycerone phosphate <=> D-Fructose 1,6-bisphosphate. D-Fructose 1,6-bisphosphate <=> Glycerone phosphate + D-Glyceraldehyde 3-phosphate (R01068, EC 4.1.2.13). Catalysed by fructose-bisphosphate aldolase, class II: HPOKI128_00965.
Step 6: D-Fructose 1,6-bisphosphate <=> D-Fructose 6-phosphate. D-Fructose 1,6-bisphosphate + H2O <=> D-Fructose 6-phosphate + Orthophosphate (R00762, EC 3.1.3.11). Catalysed by fructose-1,6-bisphosphatase I: HPOKI128_06220.
Step 7: D-Fructose 6-phosphate + D-Glyceraldehyde 3-phosphate <=> D-Erythrose 4-phosphate + D-Xylulose 5-phosphate. Reaction R01067. No gene is listed for this step.
Step 8: D-Erythrose 4-phosphate + Glycerone phosphate <=> Sedoheptulose 1,7-bisphosphate. Sedoheptulose 1,7-bisphosphate <=> Glycerone phosphate + D-Erythrose 4-phosphate (R01829, EC 4.1.2.13). Catalysed by fructose-bisphosphate aldolase, class II: HPOKI128_00965.
Step 9: From the product of step 7: D-Erythrose 4-phosphate + D-Fructose 6-phosphate <=> Sedoheptulose 7-phosphate + D-Glyceraldehyde 3-phosphate. Sedoheptulose 7-phosphate + D-Glyceraldehyde 3-phosphate <=> D-Erythrose 4-phosphate + D-Fructose 6-phosphate (R08575, EC 2.2.1.2). Catalysed by transaldolase: HPOKI128_06520.
Step 10: From the product of step 8: Sedoheptulose 1,7-bisphosphate <=> Sedoheptulose 7-phosphate. Reaction R01845. No gene is listed for this step.
Step 11: Sedoheptulose 7-phosphate + D-Glyceraldehyde 3-phosphate <=> D-Ribose 5-phosphate + D-Xylulose 5-phosphate. Reaction R01641. No gene is listed for this step.
Step 12: D-Ribose 5-phosphate <=> D-Ribulose 5-phosphate (R01056, EC 5.3.1.6). Catalysed by ribose 5-phosphate isomerase B: HPOKI128_02725.
Step 13: From the product of step 11: D-Xylulose 5-phosphate <=> D-Ribulose 5-phosphate. D-Ribulose 5-phosphate <=> D-Xylulose 5-phosphate (R01529, EC 5.1.3.1). Catalysed by ribulose-phosphate 3-epimerase: HPOKI128_06225.
Step 14: D-Ribulose 5-phosphate <=> D-Ribulose 1,5-bisphosphate. Reaction R01523. No gene is listed for this step.

Pentose phosphate pathway (Pentose phosphate cycle) (module M00004, partly present)
Step 1: beta-D-Glucose 6-phosphate <=> D-Glucono-1,5-lactone 6-phosphate. Reaction R02736 (HPOKI128_05190), as in step 1 of module M00008. Alternatively: beta-D-Glucose 6-phosphate + NAD+ <=> D-Glucono-1,5-lactone 6-phosphate + NADH + H+ (R10907, EC 1.1.1.363). Catalysed by glucose-6-phosphate 1-dehydrogenase: HPOKI128_05190.
Step 2: D-Glucono-1,5-lactone 6-phosphate <=> 6-Phospho-D-gluconate. Reaction R02035 (HPOKI128_05195), as in step 2 of module M00008.
Step 3: 6-Phospho-D-gluconate <=> D-Ribulose 5-phosphate. Reaction R01528 or R10221. No gene is listed for this step.
Step 4: D-Ribulose 5-phosphate <=> D-Xylulose 5-phosphate. Reaction R01529 (HPOKI128_06225), as in step 13 of module M00165.
Step 5: From the product of step 3: D-Ribulose 5-phosphate <=> D-Ribose 5-phosphate. Reaction R01056 (HPOKI128_02725), as in step 12 of module M00165.
Step 6: D-Ribose 5-phosphate + D-Xylulose 5-phosphate <=> Sedoheptulose 7-phosphate + D-Glyceraldehyde 3-phosphate. Reaction R01641. No gene is listed for this step.
Step 7: Sedoheptulose 7-phosphate + D-Glyceraldehyde 3-phosphate <=> D-Erythrose 4-phosphate + D-Fructose 6-phosphate. Reaction R08575 (HPOKI128_06520), as in step 9 of module M00165.
Step 8: D-Erythrose 4-phosphate + D-Xylulose 5-phosphate <=> D-Fructose 6-phosphate + D-Glyceraldehyde 3-phosphate. Reaction R01067. No gene is listed for this step.
Step 9: D-Fructose 6-phosphate <=> alpha-D-Glucose 6-phosphate. alpha-D-Glucose 6-phosphate <=> D-Fructose 6-phosphate (R13199, EC 5.3.1.9). Catalysed by glucose-6-phosphate isomerase: HPOKI128_05540.
Step 10: alpha-D-Glucose 6-phosphate <=> beta-D-Glucose 6-phosphate (R02739, EC 5.3.1.9). Catalysed by glucose-6-phosphate isomerase: HPOKI128_05540.

Further reactions
Acetyl-CoA <=> Malonyl-CoA. ATP + Acetyl-CoA + HCO3- <=> ADP + Orthophosphate + Malonyl-CoA (R00742, EC 6.4.1.2). Catalysed by acetyl-CoA carboxylase, biotin carboxylase subunit: HPOKI128_05105; acetyl-CoA carboxylase carboxyl transferase subunit alpha: HPOKI128_02640; acetyl-CoA carboxylase carboxyl transferase subunit beta: HPOKI128_04570; acetyl-CoA carboxylase biotin carboxyl carrier protein: HPOKI128_05100.
Acetoacetyl-CoA <=> Acetyl-CoA. 2 Acetyl-CoA <=> CoA + Acetoacetyl-CoA (R00238, EC 2.3.1.9). Catalysed by acetyl-CoA C-acetyltransferase: HPOKI128_03285.
2-Hydroxymuconate <=> gamma-Oxalocrotonate (R03966, EC 5.3.2.6). Catalysed by 4-oxalocrotonate tautomerase: HPOKI128_04425.
2-Hydroxy-5-methyl-cis,cis-muconate <=> 2-Oxo-5-methyl-cis-muconate (R05389, EC 5.3.2.6). Catalysed by 4-oxalocrotonate tautomerase: HPOKI128_04425.
Oxaloacetate + Acetyl-CoA <=> Citrate. Citrate + CoA <=> Acetyl-CoA + H2O + Oxaloacetate (R00351, EC 2.3.3.1). Catalysed by citrate synthase: gltA (HPOKI128_06085).
Isocitrate <=> Oxalosuccinate. Isocitrate + NADP+ <=> Oxalosuccinate + NADPH + H+ (R01899, EC 1.1.1.42). Catalysed by isocitrate dehydrogenase: HPOKI128_06090.
Oxalosuccinate <=> 2-Oxoglutarate. Oxalosuccinate <=> 2-Oxoglutarate + CO2 (R00268, EC 1.1.1.42). Catalysed by isocitrate dehydrogenase: HPOKI128_06090.
2-Oxoglutarate <=> L-Glutamate. L-Glutamate + NADP+ + H2O <=> 2-Oxoglutarate + Ammonia + NADPH + H+ (R00248, EC 1.4.1.4). Catalysed by glutamate dehydrogenase (NADP+): HPOKI128_05055.
Glycine <=> L-Serine. 5,10-Methylenetetrahydrofolate + Glycine + H2O <=> Tetrahydrofolate + L-Serine (R00945, EC 2.1.2.1). Catalysed by glycine hydroxymethyltransferase: HPOKI128_01010.
2-Phospho-D-glycerate <=> Phosphoenolpyruvate. 2-Phospho-D-glycerate <=> Phosphoenolpyruvate + H2O (R00658, EC 4.2.1.11). Catalysed by enolase 1/2/3: eno (HPOKI128_00860).
Acetate <=> Acetyl-CoA. ATP + Acetate + CoA <=> AMP + Diphosphate + Acetyl-CoA (R00235, EC 6.2.1.1). Catalysed by acetyl-CoA synthetase: HPOKI128_02110.
10-Formyltetrahydrofolate <=> 5,10-Methenyltetrahydrofolate. 5,10-Methenyltetrahydrofolate + H2O <=> 10-Formyltetrahydrofolate + H+ (R01655, EC 3.5.4.9). Catalysed by methylenetetrahydrofolate dehydrogenase (NADP+) / methenyltetrahydrofolate cyclohydrolase: HPOKI128_02740.
5,10-Methenyltetrahydrofolate <=> 5,10-Methylenetetrahydrofolate. 5,10-Methylenetetrahydrofolate + NADP+ <=> 5,10-Methenyltetrahydrofolate + NADPH (R01220, EC 1.5.1.5). Catalysed by methylenetetrahydrofolate dehydrogenase (NADP+) / methenyltetrahydrofolate cyclohydrolase: HPOKI128_02740.
L-Aspartate <=> 4-Phospho-L-aspartate. ATP + L-Aspartate <=> ADP + 4-Phospho-L-aspartate (R00480, EC 2.7.2.4). Catalysed by aspartate kinase: HPOKI128_05905.
4-Phospho-L-aspartate <=> L-Aspartate 4-semialdehyde. L-Aspartate 4-semialdehyde + Orthophosphate + NADP+ <=> 4-Phospho-L-aspartate + NADPH + H+ (R02291, EC 1.2.1.11). Catalysed by aspartate-semialdehyde dehydrogenase: HPOKI128_05685.
(Z)-But-2-ene-1,2,3-tricarboxylate <=> (2S,3R)-3-Hydroxybutane-1,2,3-tricarboxylate. (2S,3R)-3-Hydroxybutane-1,2,3-tricarboxylate <=> (Z)-But-2-ene-1,2,3-tricarboxylate + H2O (R04425, EC 4.2.1.99). Catalysed by aconitate hydratase 2 / 2-methylisocitrate dehydratase: HPOKI128_03720.
(S)-Malate <=> Oxaloacetate. (S)-Malate + Quinone <=> Oxaloacetate + Hydroquinone (R00361, EC 1.1.5.4). Catalysed by malate dehydrogenase (quinone): HPOKI128_00510.
Glycolate <=> Glyoxylate. Glycolate + Oxygen <=> Glyoxylate + Hydrogen peroxide (R00475, EC 1.1.3.15). Catalysed by glycolate dehydrogenase FAD-linked subunit: HPOKI128_02545.
Glycolate <=> Glyoxylate. Glycolate + Acceptor <=> Glyoxylate + Reduced acceptor (R00476, EC 1.1.99.14). Catalysed by glycolate dehydrogenase FAD-linked subunit: HPOKI128_02545.
L-Glutamate <=> L-Glutamyl-tRNA(Glu). tRNA(Glu) + L-Glutamate + ATP <=> L-Glutamyl-tRNA(Glu) + Diphosphate + AMP (R05578, EC 6.1.1.17). Catalysed by glutamyl-tRNA synthetase: HPOKI128_02365.
L-Glutamyl-tRNA(Glu) <=> (S)-4-Amino-5-oxopentanoate. L-Glutamyl-tRNA(Glu) + NADPH + H+ <=> (S)-4-Amino-5-oxopentanoate + tRNA(Glu) + NADP+ (R04109, EC 1.2.1.70). Catalysed by glutamyl-tRNA reductase: HPOKI128_01315.
(S)-4-Amino-5-oxopentanoate <=> 5-Aminolevulinate. 5-Aminolevulinate <=> (S)-4-Amino-5-oxopentanoate (R02272, EC 5.4.3.8). Catalysed by glutamate-1-semialdehyde 2,1-aminomutase: HPOKI128_01655.
5-Aminolevulinate <=> Porphobilinogen. 2 5-Aminolevulinate <=> Porphobilinogen + 2 H2O (R00036, EC 4.2.1.24). Catalysed by porphobilinogen synthase: HPOKI128_00905.
Porphobilinogen <=> Hydroxymethylbilane. 4 Porphobilinogen + H2O <=> Hydroxymethylbilane + 4 Ammonia (R00084, EC 2.5.1.61). Catalysed by hydroxymethylbilane synthase: HPOKI128_01305.
Hydroxymethylbilane <=> Uroporphyrinogen III. Hydroxymethylbilane <=> Uroporphyrinogen III + H2O (R03165, EC 4.2.1.75). Catalysed by uroporphyrinogen-III synthase: HPOKI128_05880.
3-Phospho-D-glycerate <=> 3-Phosphonooxypyruvate. 3-Phospho-D-glycerate + NAD+ <=> 3-Phosphonooxypyruvate + NADH + H+ (R01513, EC 1.1.1.95). Catalysed by D-3-phosphoglycerate dehydrogenase / 2-oxoglutarate reductase: HPOKI128_04970.
D-Ribose 5-phosphate <=> 5-Phospho-alpha-D-ribose 1-diphosphate. ATP + D-Ribose 5-phosphate <=> AMP + 5-Phospho-alpha-D-ribose 1-diphosphate (R01049, EC 2.7.6.1). Catalysed by ribose-phosphate pyrophosphokinase: HPOKI128_03525.
L-Serine <=> O-Acetyl-L-serine. L-Serine + Acetyl-CoA <=> O-Acetyl-L-serine + CoA (R00586, EC 2.3.1.30). Catalysed by serine O-acetyltransferase: HPOKI128_05815.
Hydrogen sulfide + O-Acetyl-L-serine <=> Acetate + L-Cysteine. O-Acetyl-L-serine + Hydrogen sulfide <=> L-Cysteine + Acetate (R00897, EC 2.5.1.47). Catalysed by cysteine synthase: HPOKI128_00620.
L-Serine <=> 5,10-Methylenetetrahydromethanopterin. L-Serine + 5,6,7,8-Tetrahydromethanopterin <=> 5,10-Methylenetetrahydromethanopterin + Glycine + H2O (R09099, EC 2.1.2.1). Catalysed by glycine hydroxymethyltransferase: HPOKI128_01010.
2-Phospho-D-glycerate <=> 3-Phospho-D-glycerate (R01518, EC 5.4.2.12). Catalysed by 2,3-bisphosphoglycerate-independent phosphoglycerate mutase: HPOKI128_04675.
alpha-D-Glucose 6-phosphate <=> beta-D-Fructose 6-phosphate (R02740, EC 5.3.1.9). Catalysed by glucose-6-phosphate isomerase: HPOKI128_05540.
4-Hydroxybenzoate <=> Phenol. 4-Hydroxybenzoate <=> Phenol + CO2 (R01238, EC 4.1.1.61). Catalysed by flavin prenyltransferase: HPOKI128_06615.
L-Aspartate 4-semialdehyde <=> (2S,4S)-4-Hydroxy-2,3,4,5-tetrahydrodipicolinate. L-Aspartate 4-semialdehyde + Pyruvate <=> (2S,4S)-4-Hydroxy-2,3,4,5-tetrahydrodipicolinate + H2O (R10147, EC 4.3.3.7). Catalysed by 4-hydroxy-tetrahydrodipicolinate synthase: HPOKI128_02265.
Urea <=> HCO3- + Ammonia. Urea + 2 H2O <=> HCO3- + 2 Ammonia (R13420, EC 3.5.1.5). Catalysed by urease subunit alpha: HPOKI128_00415; urease subunit gamma/beta: HPOKI128_00420.
Ammonia <=> L-Glutamine. ATP + L-Glutamate + Ammonia <=> ADP + Orthophosphate + L-Glutamine (R00253, EC 6.3.1.2). Catalysed by glutamine synthetase: glnA (HPOKI128_02560).
Acrylic acid <=> Acrylamide. Acrylic acid + Ammonia <=> Acrylamide + H2O (R05551, EC 3.5.1.4). Catalysed by amidase: amiE (HPOKI128_01595).
D-Glucose 1-phosphate <=> UDP-glucose. UTP + D-Glucose 1-phosphate <=> Diphosphate + UDP-glucose (R00289, EC 2.7.7.9). Catalysed by UTP--glucose-1-phosphate uridylyltransferase: HPOKI128_03080.
O-Phospho-L-serine <=> L-Serine. O-Phospho-L-serine + H2O <=> L-Serine + Orthophosphate (R00582, EC 3.1.3.3). Catalysed by phosphoserine phosphatase: HPOKI128_03110.
Ethanol <=> Acetaldehyde. Ethanol + NADP+ <=> Acetaldehyde + NADPH + H+ (R00746, EC 1.1.1.2). Catalysed by alcohol dehydrogenase (NADP+): HPOKI128_05205.
D-Fructose 1-phosphate <=> Glycerone phosphate. D-Fructose 1-phosphate <=> Glycerone phosphate + D-Glyceraldehyde (R02568, EC 4.1.2.13). Catalysed by fructose-bisphosphate aldolase, class II: HPOKI128_00965.
beta-D-Glucose <=> beta-D-Glucose 6-phosphate. ATP + beta-D-Glucose <=> ADP + beta-D-Glucose 6-phosphate (R01600, EC 2.7.1.2). Catalysed by glucokinase: HPOKI128_05200.
alpha-D-Glucose <=> alpha-D-Glucose 6-phosphate. ATP + alpha-D-Glucose <=> ADP + alpha-D-Glucose 6-phosphate (R01786, EC 2.7.1.2). Catalysed by glucokinase: HPOKI128_05200.
D-Glucose 1-phosphate <=> alpha-D-Glucose 6-phosphate (R00959, EC 5.4.2.2). Catalysed by phosphomannomutase / phosphoglucomutase: HPOKI128_07540.
L-Homoserine <=> O-Phospho-L-homoserine. ATP + L-Homoserine <=> ADP + O-Phospho-L-homoserine (R01771, EC 2.7.1.39). Catalysed by homoserine kinase: HPOKI128_02085.
O-Phospho-L-homoserine <=> L-Threonine. O-Phospho-L-homoserine + H2O <=> L-Threonine + Orthophosphate (R01466, EC 4.2.3.1). Catalysed by threonine synthase: HPOKI128_00570.
L-Homoserine <=> L-Aspartate 4-semialdehyde. L-Homoserine + NAD+ <=> L-Aspartate 4-semialdehyde + NADH + H+ (R01773, EC 1.1.1.3). Catalysed by homoserine dehydrogenase: HPOKI128_03950.
L-Homoserine <=> L-Aspartate 4-semialdehyde. L-Homoserine + NADP+ <=> L-Aspartate 4-semialdehyde + NADPH + H+ (R01775, EC 1.1.1.3). Catalysed by homoserine dehydrogenase: HPOKI128_03950.
Trimethylamine N-oxide <=> Trimethylamine. Trimethylamine + 2 Ferricytochrome c + H2O <=> Trimethylamine N-oxide + 2 Ferrocytochrome c + 2 H+ (R02560, EC 1.7.2.3). Catalysed by trimethylamine-N-oxide reductase (cytochrome c): HPOKI128_04915.
N-Succinyl-LL-2,6-diaminoheptanedioate <=> LL-2,6-Diaminoheptanedioate. N-Succinyl-LL-2,6-diaminoheptanedioate + H2O <=> Succinate + LL-2,6-Diaminoheptanedioate (R02734, EC 3.5.1.18). Catalysed by succinyl-diaminopimelate desuccinylase: HPOKI128_01160.
LL-2,6-Diaminoheptanedioate <=> meso-2,6-Diaminoheptanedioate (R02735, EC 5.1.1.7). Catalysed by diaminopimelate epimerase: HPOKI128_02685.
meso-2,6-Diaminoheptanedioate <=> L-Lysine. meso-2,6-Diaminoheptanedioate <=> L-Lysine + CO2 (R00451, EC 4.1.1.20). Catalysed by diaminopimelate decarboxylase: HPOKI128_01575.
L-Fuculose 1-phosphate <=> (S)-Lactaldehyde + Glycerone phosphate. L-Fuculose 1-phosphate <=> Glycerone phosphate + (S)-Lactaldehyde (R02262, EC 4.1.2.17). Catalysed by L-fuculose-phosphate aldolase: HPOKI128_00645.
D-Allose 6-phosphate <=> D-Allulose 6-phosphate (R09030, EC 5.3.1.6). Catalysed by ribose 5-phosphate isomerase B: HPOKI128_02725.
2,3,4,5-Tetrahydrodipicolinate <=> (2S,4S)-4-Hydroxy-2,3,4,5-tetrahydrodipicolinate. 2,3,4,5-Tetrahydrodipicolinate + NAD+ + H2O <=> (2S,4S)-4-Hydroxy-2,3,4,5-tetrahydrodipicolinate + NADH + H+ (R04198, EC 1.17.1.8). Catalysed by 4-hydroxy-tetrahydrodipicolinate reductase: HPOKI128_02550.
2,3,4,5-Tetrahydrodipicolinate <=> (2S,4S)-4-Hydroxy-2,3,4,5-tetrahydrodipicolinate. 2,3,4,5-Tetrahydrodipicolinate + NADP+ + H2O <=> (2S,4S)-4-Hydroxy-2,3,4,5-tetrahydrodipicolinate + NADPH + H+ (R04199, EC 1.17.1.8). Catalysed by 4-hydroxy-tetrahydrodipicolinate reductase: HPOKI128_02550.
2,3,4,5-Tetrahydrodipicolinate <=> N-Succinyl-2-L-amino-6-oxoheptanedioate. Succinyl-CoA + 2,3,4,5-Tetrahydrodipicolinate + H2O <=> CoA + N-Succinyl-2-L-amino-6-oxoheptanedioate (R04365, EC 2.3.1.117). Catalysed by 2,3,4,5-tetrahydropyridine-2,6-dicarboxylate N-succinyltransferase: HPOKI128_02990.
2-Phenylacetamide <=> Phenylacetic acid. 2-Phenylacetamide + H2O <=> Phenylacetic acid + Ammonia (R02540, EC 3.5.1.4). Catalysed by amidase: amiE.
Benzamide <=> Benzoate. Benzamide + H2O <=> Benzoate + Ammonia (R05590, EC 3.5.1.4). Catalysed by amidase: amiE.
2,4-Diamino-6-nitrotoluene <=> 2,4-Diamino-6-hydroxylaminotoluene (R08034, EC 1.2.7.1). Catalysed by pyruvate ferredoxin oxidoreductase alpha subunit: porA; pyruvate ferredoxin oxidoreductase beta subunit: HPOKI128_05250; pyruvate ferredoxin oxidoreductase delta subunit: porD; pyruvate ferredoxin oxidoreductase gamma subunit: porC.

Modules complete in this genome
Entner-Doudoroff pathway, glucose-6P => glyceraldehyde-3P + pyruvate (M00008)
Phosphate acetyltransferase-acetate kinase pathway, acetyl-CoA => acetate (M00579)
